Purine catabolism in an organism or community that the file does not name
Subsystem of Flavobacterium_sp_A33_bc77_testmultiplegenomes (TheMEMOLab/SalmonMicrobialGenomeAtlas_SMGA), a genome-scale metabolic model of an organism or community that the file does not name. It holds 8 reactions and 9 genes.

reaction | equation | compartment | EC | gene rule | PMID
ADA: Adenosine Deaminase | Adenosine + H2O + H+ => Inosine + Ammonium | cytosol | 3.5.4.4 | Flavobacterium_sp._A33_bc77__testmultiplegenomes.RAST.CDS.1277 or Flavobacterium_sp._A33_bc77__testmultiplegenomes.RAST.CDS.1278 | -
PUNP5: Purine-Nucleoside Phosphorylase (Inosine) | Inosine + phosphate <=> Hypoxanthine + alpha-D-Ribose 1-phosphate | cytosol | 2.4.2.1, 2.4.2.15 | Flavobacterium_sp._A33_bc77__testmultiplegenomes.RAST.CDS.3391 or Flavobacterium_sp._A33_bc77__testmultiplegenomes.RAST.CDS.641 | -
PUNP6: Purine-Nucleoside Phosphorylase (Deoxyinosine) | Deoxyinosine + phosphate <=> 2-Deoxy-D-ribose 1-phosphate + Hypoxanthine | cytosol | 2.4.2.1, 2.4.2.4 | Flavobacterium_sp._A33_bc77__testmultiplegenomes.RAST.CDS.641 or Flavobacterium_sp._A33_bc77__testmultiplegenomes.RAST.CDS.3391 | -
PUNP2: Purine-Nucleoside Phosphorylase (Deoxyadenosine) | 2-deoxyadenosine + phosphate <=> 2-Deoxy-D-ribose 1-phosphate + Adenine | cytosol | 2.4.2.1 | Flavobacterium_sp._A33_bc77__testmultiplegenomes.RAST.CDS.641 or Flavobacterium_sp._A33_bc77__testmultiplegenomes.RAST.CDS.3391 | -
PUNP4: Purine-Nucleoside Phosphorylase (Deoxyguanosine) | Deoxyguanosine + phosphate <=> 2-Deoxy-D-ribose 1-phosphate + Guanine | cytosol | 2.4.2.1, 2.4.2.4 | Flavobacterium_sp._A33_bc77__testmultiplegenomes.RAST.CDS.641 or Flavobacterium_sp._A33_bc77__testmultiplegenomes.RAST.CDS.3391 | -
PUNP3: Purine-Nucleoside Phosphorylase (Guanosine) | Guanosine + phosphate <=> Guanine + alpha-D-Ribose 1-phosphate | cytosol | 2.4.2.1, 2.4.2.15 | Flavobacterium_sp._A33_bc77__testmultiplegenomes.RAST.CDS.641 or Flavobacterium_sp._A33_bc77__testmultiplegenomes.RAST.CDS.3391 | -
NTD11: 5-Nucleotidase (IMP) | H2O + IMP => Inosine + phosphate | cytosol | 3.1.3.5, 3.1.3.99 | Flavobacterium_sp._A33_bc77__testmultiplegenomes.RAST.CDS.2970 or (Flavobacterium_sp._A33_bc77__testmultiplegenomes.RAST.CDS.1260 or Flavobacterium_sp._A33_bc77__testmultiplegenomes.RAST.CDS.1261) or Flavobacterium_sp._A33_bc77__testmultiplegenomes.RAST.CDS.1641 | -
r0119: Guanosine 5-Triphosphate Pyrophosphohydrolase | GTP + H2O => GMP + H+ + Diphosphate | cytosol | - | Flavobacterium_sp._A33_bc77__testmultiplegenomes.RAST.CDS.1391 | -